Glycolysis/gluconeogenesis in Homo sapiens
Subsystem of Recon2.v04 (opencobra/cobratoolbox), a genome-scale metabolic model of Homo sapiens. It holds 40 reactions and 79 genes.

- NAD+ + ethanol => H+ + NADH + acetaldehyde in the cytosol. alcohol dehydrogenase, forward rxn (ethanol -> acetaldehyde) (EC 1.1.1.1), encoded by (ADH1B and ADH1C) or (ADHFE1) or (ADH1B and ADH1A) or (ADH4) or (ADH6) or (PTGR3) or (ADH1C) or (ADH1A) or (ADH5) or (ADH1B) or (ADH1C) or (PTGR3) or (ADH7) or (ADH1C and ADH1A). PMID 11762128, 12592711.
- H2O + NAD+ + acetaldehyde => 2 H+ + NADH + acetate in the cytosol. aldehyde dehydrogenase (acetaldehyde, NAD) (EC 1.2.1.3), encoded by (ALDH3A1) or (ALDH7A1) or (ALDH1A2) or (ALDH3A2) or (ALDH3B2) or (ALDH1A2) or (ALDH3B1) or (ALDH1A1) or (ALDH1A2) or (ALDH9A1) or (ALDH1A3) or (ALDH1B1). PMID 12616643. Only acetaldehyde considered for now. See also 1.2.1.4. Wide specificity, including oxidation of D-glucuronolactone to D-glucarate. Formerly EC 1.1.1.70; r0176
- ATP + CoA + acetate => AMP + Diphosphate + Acetyl-CoA in the cytosol. acetyl-CoA synthetase (EC 6.2.1.1), encoded by (AACS) or (ACSS2) or (ACSS2). PMID 10843999, 12623130.
- H2O + NADP+ + acetaldehyde => 2 H+ + NADPH + acetate in the cytosol. aldehyde dehydrogenase (acetaldehyde, NADP) (EC 1.2.1.4), encoded by (ALDH9A1) or (ALDH3B1) or (ALDH3A1) or (ALDH1A2) or (ALDH1A2) or (ALDH3B2) or (ALDH1A2) or (ALDH3A2) or (ALDH1B1). PMID 12616643. See also ALDH1 (1.2.1.3); r0177
- NADP+ + ethanol => H+ + NADPH + acetaldehyde in the cytosol. alcohol dehydrogenase (ethanol, NADP), forward reaction (EC 1.1.1.2), encoded by (AKR1A1) or (AKR1A1). PMID 11003211, 14576493, 19382904, 19382905.
- H2O + NAD+ + acetaldehyde => 2 H+ + NADH + acetate in the mitochondrion. aldehyde dehydrogenase (acetylaldehyde, NAD), mitochondrial (EC 1.2.1.3), encoded by (ALDH1B1) or (ALDH2). PMID 18983992, 18983993, 19382904, 19382905.
- CoA + ATP + acetate => Acetyl-CoA + AMP + Diphosphate in the mitochondrion. acetyl-CoA synthetase (EC 6.2.1.1), encoded by ACSS1. PMID 11150295, 4326157.
- Hydrogen peroxide + ethanol => acetaldehyde + 2 H2O in the peroxisome. catalase A, peroxisomal (ethanol) (EC 1.11.1.6), encoded by CAT. PMID 19382904, 19382905, 8769411.
- D-Glycerate 2-phosphate <=> H2O + Phosphoenolpyruvate in the cytosol. enolase (EC 4.2.1.11), encoded by (ENO1) or (ENO3) or (ENO3) or (ENO2). PMID 5939, 6626557.
- ADP + H+ + Phosphoenolpyruvate => ATP + pyruvate in the cytosol. pyruvate kinase (EC 2.7.1.40), encoded by (PKM) or (PKLR) or (PKM) or (PKLR) or (PKM).
- NAD+ + (S)-lactate <=> H+ + pyruvate + NADH in the cytosol. L-lactate dehydrogenase (EC 1.1.1.27), encoded by (LDHB and LDHA) or (LDHAL6A) or (LDHC) or (LDHA) or (LDHC) or (UEVLD) or (LDHB) or (LDHAL6B). PMID 11377399, 15240094, 2440048. Also see LDL_D
- H+ + Phosphoenolpyruvate + GDP => pyruvate + GTP in the cytosol. GTP:pyruvate O2-phosphotransferase Purine metabolism EC:2.7.1.40, encoded by PKLR. PMID 1009117, 7154942.
- H+ + Phosphoenolpyruvate + CDP => pyruvate + CTP in the cytosol. CTP:pyruvate O2-phosphotransferase EC:2.7.1.40, encoded by PKLR. PMID 1009117, 7154942.
- H+ + UDP + Phosphoenolpyruvate => pyruvate + UTP in the cytosol. UTP:pyruvate O2-phosphotransferase EC:2.7.1.40, encoded by PKLR. PMID 1009117, 7154942.
- H+ + Phosphoenolpyruvate + dADP => pyruvate + dATP in the cytosol. dATP:pyruvate O2-phosphotransferase Purine metabolism EC:2.7.1.40, encoded by PKLR. PMID 1009117, 7154942.
- dATP + D-glucose => H+ + dADP + D-Glucose 6-phosphate in the cytosol. Glycolysis / Glyconeogenesis EC:2.7.1.1, encoded by GCK or HK1 or HK2 or HK3. PMID 16906315, 7061426, 7150652, 8717435.
- D-Glucose 6-phosphate <=> D-Fructose 6-phosphate in the cytosol. glucose-6-phosphate isomerase (EC 5.3.1.9), encoded by GPI. PMID 19064002, 2241164, 8530082.
- ATP + D-Fructose 6-phosphate => ADP + H+ + D-Fructose 1,6-bisphosphate in the cytosol. phosphofructokinase (EC 2.7.1.11), encoded by (PFKP) or (PFKL) or (PFKP and PFKL) or (PFKP and PFKM) or (PFKM) or (PFKP and PFKL) or (PFKL) or (PFKL and PFKM) or (PFKM and PFKL).
- D-Fructose 1,6-bisphosphate <=> Dihydroxyacetone phosphate + Glyceraldehyde 3-phosphate in the cytosol. fructose-bisphosphate aldolase (EC 4.1.2.13), encoded by (ALDOA) or (ALDOA) or (ALDOA) or (ALDOC) or (ALDOB). PMID 12626877, 6765112. 6765112 - fluorescence of presence in human brain
- Dihydroxyacetone phosphate <=> Glyceraldehyde 3-phosphate in the cytosol. triose-phosphate isomerase (EC 5.3.1.1), encoded by (TPI1) or (TPI1P2). PMID 18456264, 18840520, 2579079, 999837. SMP. 18840520 - expression data; 18456264 - protein purification; 2579079 - genetic, homology; 999837 - biochemical
- phosphate + NAD+ + Glyceraldehyde 3-phosphate <=> H+ + NADH + 3-Phospho-D-glyceroyl phosphate in the cytosol. glyceraldehyde-3-phosphate dehydrogenase (EC 1.2.1.12), encoded by (GAPDH) or (GAPDHS). PMID 10714828. SMP. Same reaction as GAPDH, but localied to spermatids.  NOTE:  I think "glyceroyl" in this and many other reactions should be "glycerol".  There are "glyceroyl" compounds, but I don't think that is what is intended here.
- H2O + 3-Phospho-D-glyceroyl phosphate => H+ + phosphate + 3-Phospho-D-glycerate in the cytosol. acylphosphatase (EC 3.6.1.7), encoded by (RWDD2A) or (ACYP2) or (ACYP1) or (ACYP1). PMID 3039264, 7796909. Reaction from KEGG: an acylphosphate + H2O -> a carboxylate + phosphate
- ATP + 3-Phospho-D-glycerate <=> ADP + 3-Phospho-D-glyceroyl phosphate in the cytosol. phosphoglycerate kinase (EC 2.7.2.3), encoded by (PGK1) or (MIA3) or (PGK2).
- 3-Phospho-D-glyceroyl phosphate <=> H+ + 2,3-bisphosphonato-D-glycerate(5-) in the cytosol. Diphosphoglyceromutase (EC 5.4.2.1), encoded by (BPGM) or (PGAM1) or (PGAM2) or (PGAM2) or (BPGM). PMID 15949708, 17052986.
- H2O + 2,3-bisphosphonato-D-glycerate(5-) => phosphate + 3-Phospho-D-glycerate in the cytosol. Diphosphoglycerate phosphatase (EC 5.4.2.4), encoded by (BPGM) or (PGAM1) or (PGAM2) or (PGAM2) or (BPGM). PMID 15949708, 17052986. added EC num; also EC 5.4.2.4 -- NCD
- D-Glycerate 2-phosphate <=> 3-Phospho-D-glycerate in the cytosol. phosphoglycerate mutase (EC 5.4.2.1), encoded by (BPGM) or (PGAM1) or (PGAM2) or (PGAM2) or (BPGM). PMID 254224, 28245076, 28245077.
- H2O + D-Fructose 1,6-bisphosphate => phosphate + D-Fructose 6-phosphate in the cytosol. fructose-bisphosphatase (EC 3.1.3.11), encoded by (FBP1) or (FBP2). PMID 9678974.
- D-Glucose 1-phosphate <=> D-Glucose 6-phosphate in the cytosol. phosphoglucomutase (EC 5.4.2.2), encoded by (PGM1) or (PGM2). PMID 4829444.
- H+ + Phosphoenolpyruvate + dGDP => pyruvate + dGTP in the cytosol. dATP:pyruvate O2-phosphotransferase Purine metabolism EC:2.7.1.40, encoded by PKLR. PMID 1009117, 7154942.
- O2 + H+ + NADPH + ethanol => 2 H2O + NADP+ + acetaldehyde in the cytosol. ethanol monooxygenase, encoded by CYP2E1. PMID 10620320, 17084996, 17084997. NCD. 10620320 - expression, fluorescence; 17084997 - biochemical
- FAD [mitochondrion] + Glycerol 3-phosphate [cytosol] => FADH2 [mitochondrion] + Dihydroxyacetone phosphate [cytosol]. glycerol-3-phosphate dehydrogenase (FAD), mitochondrial (EC 1.1.99.5), encoded by GPD2. PMID 11385633, 8549872. replaces old version which contains redundant metabolite (gly3p) NCD split compartmentation NJ
- ATP + D-glucose => ADP + H+ + D-Glucose 6-phosphate in the cytosol. hexokinase (D-glucose:ATP) (EC 2.7.1.1, 2.7.1.2), encoded by (HK1) or (HKDC1) or (GCK) or (HK1) or (HK2) or (GCK) or (HK1) or (GCK) or (HK1) or (HK3) or (HK1).
- CoA + NAD+ + pyruvate => CO2 + NADH + Acetyl-CoA in the mitochondrion. pyruvate dehydrogenase (EC 2.3.1.12), encoded by (DLD and PDHX) and (PDHA2 and PDHB) and (DLAT) or (DLD and PDHX) and (PDHA1 and PDHB) and (DLAT). PMID 12372595, 16436377. 12372595 - expression; 16436377 - biochemical, tissue-specific
- Oxaloacetate + GTP => CO2 + Phosphoenolpyruvate + GDP in the cytosol. Phosphoenolpyruvate carboxykinase (GTP) (EC 4.1.1.32), encoded by PCK1. PMID 17211624, 17888579, 17888580, 8325643. 17888579 - kinetic characterization of human cytosolic form; 8325643 - homology to rat; 17211624 - immunohistochemistry for expression
- GTP + Oxaloacetate => CO2 + GDP + Phosphoenolpyruvate in the mitochondrion. Phosphoenolpyruvate carboxykinase (GTP) (EC 4.1.1.32), encoded by (PCK2) or (PCK1). PMID 8645161.
- NAD+ + (S)-lactate <=> H+ + NADH + pyruvate in the peroxisome. (S)-Lactate:NAD+ oxidoreductase Glycolysis / Gluconeogenesis / Pyruvate metabolism EC:1.1.1.27, encoded by LDHB or LDHA or LDHC. PMID 12042361, 17045662, 7449128, 9927705.
- NAD+ + Glycerol 3-phosphate <=> H+ + NADH + Dihydroxyacetone phosphate in the peroxisome. sn-Glycerol-3-phosphate:NAD+ 2-oxidoreductase Glycerophospholipid metabolism EC:1.1.1.8, encoded by GPD1. PMID 17045662, 7772607.
- ITP(3-) + D-glucose => H+ + IDP(3-) + D-Glucose 6-phosphate in the cytosol. Glycolysis / Glyconeogenesis EC:2.7.1.1, encoded by GCK or HK1 or HK2 or HK3. PMID 16906315, 7061426, 7150652, 8717435.
- H+ + Carbamoyl phosphate + D-glucose => CO2 + D-Glucose 6-phosphate + Ammonium in the endoplasmic reticulum. Carbamoyl phosphate phosphotransferase, endoplasmic reticulum, encoded by (G6PC1) or (G6PC2) or (G6PC3). PMID 11946414, 8384451. See PMID: 11946414 NCD
- H2O + D-Glucose 6-phosphate => D-glucose + phosphate in the endoplasmic reticulum. glucose-6-phosphate phosphatase, edoplasmic reticular (EC 3.1.3.9), encoded by (G6PC2) or (G6PC1) or (G6PC3). PMID 10078553, 11297555, 12370122, 12965222, 13129915, 15044018, 8211187, 8407995, 9497333.